Transport, Inner Membrane in an organism or community that the file does not name
Subsystem of GCF_009874205.1 (pascalaldo/bigg_models_data), a genome-scale metabolic model of an organism or community that the file does not name. It holds 56 reactions and 61 genes.
The model file names no subsystems; reactions are grouped by the subsystem or pathway that their identifiers have in BiGG, VMH, KEGG or MetaCyc, so a group may be only a fragment of its pathway.

1. 1,2 diacylglycerol transport via flipping (periplasm to cytoplasm, n-C16:0)
   1,2-Diacyl-sn-glycerol (dihexadecanoyl, n-C16:0) [periplasm] -> 1,2-Diacyl-sn-glycerol (dihexadecanoyl, n-C16:0) [cytosol]

2. Acetaldehyde reversible transport (periplasm)
   Acetaldehyde [periplasm] <-> Acetaldehyde [cytosol]
   Genes: none (spontaneous)

3. Adenine transport via proton symport (reversible) (periplasm)
   Adenine [periplasm] + H+ [periplasm] -> Adenine [cytosol] + H+ [cytosol]
   Genes: CLOINNGCF_009874205_18910

4. AEP transport via ABC system periplasm
   2-Aminoethylphosphonate [periplasm] + ATP [cytosol] + H2O [cytosol] -> 2-Aminoethylphosphonate [cytosol] + ADP [cytosol] + H+ [cytosol] + Phosphate [cytosol]
   Genes: CLOINNGCF_009874205_03615 or (CLOINNGCF_009874205_17720 and CLOINNGCF_009874205_19470 and CLOINNGCF_009874205_19475)

5. Quorum signal AI-2 exporter
   (2R,4S)-2-methyl-2,3,3,4-tetrahydroxytetrahydrofuran [cytosol] -> (2R,4S)-2-methyl-2,3,3,4-tetrahydroxytetrahydrofuran [periplasm]
   Genes: CLOINNGCF_009874205_19365

6. D-alanyl-D-alanine (DalaDala) transport via ABC system (periplasm)
   D-Alanyl-D-alanine [periplasm] + ATP [cytosol] + H2O [cytosol] -> ADP [cytosol] + D-Alanyl-D-alanine [cytosol] + H+ [cytosol] + Phosphate [cytosol]
   Genes: CLOINNGCF_009874205_15135 or CLOINNGCF_009874205_15140 or (CLOINNGCF_009874205_15135 and CLOINNGCF_009874205_15140)

7. L-aspartate transport via ABC system (periplasm), EC 3.6.3.21
   L-Aspartate [periplasm] + ATP [cytosol] + H2O [cytosol] -> ADP [cytosol] + L-Aspartate [cytosol] + H+ [cytosol] + Phosphate [cytosol]
   Genes: CLOINNGCF_009874205_20165

8. Succinate:aspartate antiporter (periplasm)
   L-Aspartate [periplasm] + Succinate [cytosol] <-> L-Aspartate [cytosol] + Succinate [periplasm]
   Genes: CLOINNGCF_009874205_20665

9. Succinate:fumarate antiporter (periplasm)
   Fumarate [periplasm] + Succinate [cytosol] <-> Fumarate [cytosol] + Succinate [periplasm]
   Genes: CLOINNGCF_009874205_20665

10. Succinate:malate antiporter (periplasm)
   L-Malate [periplasm] + Succinate [cytosol] <-> L-Malate [cytosol] + Succinate [periplasm]
   Genes: CLOINNGCF_009874205_20665

11. Tartrate/succinate antiporter (periplasm)
   Succinate [cytosol] + L-tartrate [periplasm] <-> Succinate [periplasm] + L-tartrate [cytosol]

12. Calcium transport via ABC system (periplasm), EC 3.6.3.8
   ATP [cytosol] + Calcium [periplasm] + H2O [cytosol] -> ADP [cytosol] + Calcium [cytosol] + H+ [cytosol] + Phosphate [cytosol]
   Genes: CLOINNGCF_009874205_11245

13. Cellobiose transport via PEPPyr PTS
   Cellobiose [extracellular space] + Phosphoenolpyruvate [cytosol] -> 6-Phospho-beta-D-glucosyl-(1,4)-D-glucose [cytosol] + Pyruvate [cytosol]
   Genes: CLOINNGCF_009874205_14520 or CLOINNGCF_009874205_17275 or (CLOINNGCF_009874205_01780 and CLOINNGCF_009874205_01790) or (CLOINNGCF_009874205_11960 and CLOINNGCF_009874205_15165) or (CLOINNGCF_009874205_03635 and CLOINNGCF_009874205_11960 and CLOINNGCF_009874205_15165) or (CLOINNGCF_009874205_11960 and CLOINNGCF_009874205_14470 and CLOINNGCF_009874205_15165) or (CLOINNGCF_009874205_01790 and CLOINNGCF_009874205_11960 and CLOINNGCF_009874205_13205 and CLOINNGCF_009874205_14470 and CLOINNGCF_009874205_15165) or (CLOINNGCF_009874205_11960 and CLOINNGCF_009874205_14465 and CLOINNGCF_009874205_14470 and CLOINNGCF_009874205_15165 and CLOINNGCF_009874205_17270)

14. CO2 transporter via diffusion (periplasm)
   CO2 [periplasm] <-> CO2 [cytosol]
   Genes: none (spontaneous)

15. Co transport via diffusion (periplasm to cytosol)
   Carbon monoxide [periplasm] <-> Carbon monoxide [cytosol]
   Genes: none (spontaneous)

16. D-alanine transport via ABC peptide transporter
   D-Alanine [periplasm] + ATP [cytosol] + H2O [cytosol] -> ADP [cytosol] + D-Alanine [cytosol] + H+ [cytosol] + Phosphate [cytosol]
   Genes: CLOINNGCF_009874205_01475

17. Ethanol reversible transport via diffusion (periplasm)
   Ethanol [periplasm] <-> Ethanol [cytosol]
   Genes: none (spontaneous)

18. FAD transporter, periplasm
   Flavin adenine dinucleotide oxidized [cytosol] -> Flavin adenine dinucleotide oxidized [periplasm]
   Genes: CLOINNGCF_009874205_16385

19. Formaldehyde transport via diffusion (periplasm)
   Formaldehyde [periplasm] <-> Formaldehyde [cytosol]
   Genes: none (spontaneous)

20. Iron (II) transport via ABC system (GTP) (periplasm)
   Fe2+ [periplasm] + GTP [cytosol] + H2O [cytosol] -> Fe2+ [cytosol] + GDP [cytosol] + H+ [cytosol] + Phosphate [cytosol]
   Genes: CLOINNGCF_009874205_08080 or CLOINNGCF_009874205_14900

21. Iron (III) transport via ABC system (GTP) (periplasm)
   Iron (Fe3+) [periplasm] + GTP [cytosol] + H2O [cytosol] -> Iron (Fe3+) [cytosol] + GDP [cytosol] + H+ [cytosol] + Phosphate [cytosol]
   Genes: CLOINNGCF_009874205_14900

22. FMN transporter, periplasm
   FMN C17H19N4O9P [cytosol] -> FMN C17H19N4O9P [periplasm]
   Genes: CLOINNGCF_009874205_16385

23. Fructose transport via PEP:Pyr PTS (f6p generating) (periplasm)
   D-Fructose [periplasm] + Phosphoenolpyruvate [cytosol] -> D-Fructose 6-phosphate [cytosol] + Pyruvate [cytosol]
   Genes: (CLOINNGCF_009874205_10240 and CLOINNGCF_009874205_17985) or (CLOINNGCF_009874205_16560 and CLOINNGCF_009874205_17985) or (CLOINNGCF_009874205_16560 and CLOINNGCF_009874205_18750)

24. D-fructose transport via PEP:Pyr PTS (periplasm)
   D-Fructose [periplasm] + Phosphoenolpyruvate [cytosol] -> D-Fructose 1-phosphate [cytosol] + Pyruvate [cytosol]
   Genes: CLOINNGCF_009874205_01375

25. Fumarate transport via proton symport (3 H) (periplasm)
   Fumarate [periplasm] + 3 H+ [periplasm] -> Fumarate [cytosol] + 3 H+ [cytosol]
   Genes: CLOINNGCF_009874205_20665

26. D-galactose transport via ABC system (periplasm), EC 3.6.3.17
   ATP [cytosol] + D-Galactose [periplasm] + H2O [cytosol] -> ADP [cytosol] + D-Galactose [cytosol] + H+ [cytosol] + Phosphate [cytosol]
   Genes: CLOINNGCF_009874205_04800 or CLOINNGCF_009874205_04805 or (CLOINNGCF_009874205_04800 and CLOINNGCF_009874205_04805) or (CLOINNGCF_009874205_04805 and CLOINNGCF_009874205_08560)

27. D-glucose transport via ABC system (periplasm), EC 3.6.3.17
   ATP [cytosol] + D-Glucose [periplasm] + H2O [cytosol] -> ADP [cytosol] + D-Glucose [cytosol] + H+ [cytosol] + Phosphate [cytosol]
   Genes: CLOINNGCF_009874205_04800 or CLOINNGCF_009874205_19475 or (CLOINNGCF_009874205_04800 and CLOINNGCF_009874205_04805) or (CLOINNGCF_009874205_04805 and CLOINNGCF_009874205_08560)

28. D-glucose transport via PEP:Pyr PTS (periplasm)
   D-Glucose [periplasm] + Phosphoenolpyruvate [cytosol] -> D-Glucose 6-phosphate [cytosol] + Pyruvate [cytosol]
   Genes: CLOINNGCF_009874205_18450 or (CLOINNGCF_009874205_10240 and CLOINNGCF_009874205_17985) or (CLOINNGCF_009874205_16560 and CLOINNGCF_009874205_17985) or (CLOINNGCF_009874205_16560 and CLOINNGCF_009874205_18750)

29. Glycerol transport via channel (periplasm)
   Glycerol [cytosol] <-> Glycerol [periplasm]
   Genes: none (spontaneous)

30. Guanine transport in via proton symport (periplasm)
   Guanine [periplasm] + H+ [periplasm] -> Guanine [cytosol] + H+ [cytosol]
   Genes: CLOINNGCF_009874205_20415

31. H2O transport via diffusion (periplasm)
   H2O [periplasm] <-> H2O [cytosol]
   Genes: none (spontaneous)

32. Hydrogen transport diffusion (periplasm)
   Hydrogen [periplasm] <-> Hydrogen [cytosol]
   Genes: none (spontaneous)

33. Hypoxanthine transport in via proton symport (periplasm)
   H+ [periplasm] + Hypoxanthine [periplasm] -> H+ [cytosol] + Hypoxanthine [cytosol]
   Genes: CLOINNGCF_009874205_20415

34. 2-O-alpha-mannosyl-D-glycerate transport via PEP:Pyr PTS (periplasm)
   2(alpha-D-Mannosyl)-D-glycerate [periplasm] + Phosphoenolpyruvate [cytosol] -> 2(alpha-D-Mannosyl-6-phosphate)-D-glycerate [cytosol] + Pyruvate [cytosol]
   Genes: CLOINNGCF_009874205_01385

35. Methanol reversible transport via diffusion (periplasm)
   Methanol [periplasm] <-> Methanol [cytosol]
   Genes: none (spontaneous)

36. Magnesium transport in via proton symport (periplasm)
   H+ [periplasm] + Magnesium [periplasm] -> H+ [cytosol] + Magnesium [cytosol]
   Genes: CLOINNGCF_009874205_09605

37. Manganese transport in via permease (no H+)
   Manganese [cytosol] -> Manganese [periplasm]
   Genes: CLOINNGCF_009874205_18850

38. Mannitol transport via PEP:Pyr PTS (periplasm)
   D-Mannitol [periplasm] + Phosphoenolpyruvate [cytosol] -> D-Mannitol 1-phosphate [cytosol] + Pyruvate [cytosol]
   Genes: CLOINNGCF_009874205_14420 or (CLOINNGCF_009874205_10800 and CLOINNGCF_009874205_11115) or (CLOINNGCF_009874205_16185 and CLOINNGCF_009874205_16190)

39. Phosphatidate transport via ABC system (n-C16:0, periplasm)
   ATP [cytosol] + H2O [cytosol] + 1,2-dihexadecanoyl-sn-glycerol 3-phosphate [cytosol] -> ADP [cytosol] + H+ [cytosol] + 1,2-dihexadecanoyl-sn-glycerol 3-phosphate [periplasm] + Phosphate [cytosol]
   Genes: CLOINNGCF_009874205_01065 or CLOINNGCF_009874205_12765 or CLOINNGCF_009874205_15555

40. Phosphatidylglycerol transport via ABC system (n-C16:0, periplasm)
   ATP [cytosol] + H2O [cytosol] + Phosphatidylglycerol (dihexadecanoyl, n-C16:0) [cytosol] -> ADP [cytosol] + H+ [cytosol] + Phosphatidylglycerol (dihexadecanoyl, n-C16:0) [periplasm] + Phosphate [cytosol]
   Genes: CLOINNGCF_009874205_01065 or CLOINNGCF_009874205_12765 or CLOINNGCF_009874205_15555

41. Phosphatidylglycerophosphate transport via ABC system (n-C16:0, periplasm)
   ATP [cytosol] + H2O [cytosol] + Phosphatidylglycerophosphate (dihexadecanoyl, n-C16:0) [cytosol] -> ADP [cytosol] + H+ [cytosol] + Phosphatidylglycerophosphate (dihexadecanoyl, n-C16:0) [periplasm] + Phosphate [cytosol]
   Genes: CLOINNGCF_009874205_01065 or CLOINNGCF_009874205_12765 or CLOINNGCF_009874205_15555

42. L-Prolinylglycine (Pro-Gly) transport via ABC system (periplasm)
   ATP [cytosol] + H2O [cytosol] + L-Prolinylglycine [periplasm] -> ADP [cytosol] + H+ [cytosol] + Phosphate [cytosol] + L-Prolinylglycine [cytosol]
   Genes: CLOINNGCF_009874205_15135 or CLOINNGCF_009874205_15140 or (CLOINNGCF_009874205_15135 and CLOINNGCF_009874205_15140)

43. R 3 Hydroxy acid transport diffusion C101   periplasm
   3 Hydroxy 4Z decenic acid [periplasm] <-> 3 Hydroxy 4Z decenic acid [cytosol]

44. R 3 Hydroxy acid transport diffusion C120   periplasm
   3 Hydroxydodecanoic acid [periplasm] <-> 3 Hydroxydodecanoic acid [cytosol]

45. Chromate transport via ABC system (periplasm)
   ATP [cytosol] + Chromate [periplasm] + H2O [cytosol] -> ADP [cytosol] + Chromate [cytosol] + H+ [cytosol] + Phosphate [cytosol]
   Genes: CLOINNGCF_009874205_11020 or CLOINNGCF_009874205_17715

46. Chromate transport out via proton antiport (cytoplasm to periplasm)
   Chromate [cytosol] + H+ [periplasm] -> Chromate [periplasm] + H+ [cytosol]
   Genes: CLOINNGCF_009874205_17080

47. L-cysteine export via ABC system (cytoplasm to periplasm), EC 3.6.3.21
   ATP [cytosol] + L-Cysteine [cytosol] + H2O [cytosol] -> ADP [cytosol] + L-Cysteine [periplasm] + H+ [cytosol] + Phosphate [cytosol]
   Genes: CLOINNGCF_009874205_07735

48. L-cysteine uptake via ABC system (periplasm), EC 3.6.3.21
   ATP [cytosol] + L-Cysteine [periplasm] + H2O [cytosol] -> ADP [cytosol] + L-Cysteine [cytosol] + H+ [cytosol] + Phosphate [cytosol]
   Genes: CLOINNGCF_009874205_09940 or CLOINNGCF_009874205_18510

49. L-cysteine export via facilitated transport
   L-Cysteine [cytosol] -> L-Cysteine [periplasm]
   Genes: CLOINNGCF_009874205_19130 or CLOINNGCF_009874205_21655

50. Glutathione export via ABC system (cytoplasm to periplasm)
   ATP [cytosol] + Reduced glutathione [cytosol] + H2O [cytosol] -> ADP [cytosol] + Reduced glutathione [periplasm] + H+ [cytosol] + Phosphate [cytosol]
   Genes: CLOINNGCF_009874205_04445 or CLOINNGCF_009874205_07735

51. Reduced glutathione via ABC system (periplasm)
   ATP [cytosol] + Reduced glutathione [periplasm] + H2O [cytosol] -> ADP [cytosol] + Reduced glutathione [cytosol] + H+ [cytosol] + Phosphate [cytosol]
   Genes: CLOINNGCF_009874205_15140

52. H+/K+ gastric/non-gastric P-ATPase and ABC ATPase (periplasm), EC 3.6.3.10, 3.6.3.12
   ATP [cytosol] + H2O [cytosol] + Potassium [periplasm] -> ADP [cytosol] + H+ [periplasm] + Potassium [cytosol] + Phosphate [cytosol]
   Genes: CLOINNGCF_009874205_04310 and CLOINNGCF_009874205_04315

53. Ammonium transport out via K+ antiport (periplasm)
   Potassium [cytosol] + Ammonium [periplasm] -> Potassium [periplasm] + Ammonium [cytosol]

54. L-valine transport via ABC system (periplasm)
   ATP [cytosol] + H2O [cytosol] + L-Valine [periplasm] -> ADP [cytosol] + H+ [cytosol] + Phosphate [cytosol] + L-Valine [cytosol]
   Genes: CLOINNGCF_009874205_01475 or CLOINNGCF_009874205_01480 or (CLOINNGCF_009874205_01475 and CLOINNGCF_009874205_01480) or (CLOINNGCF_009874205_01480 and CLOINNGCF_009874205_01490) or (CLOINNGCF_009874205_01475 and CLOINNGCF_009874205_01480 and CLOINNGCF_009874205_01490)

55. L-valine transport out via proton antiport (periplasm)
   H+ [periplasm] + L-Valine [cytosol] -> H+ [cytosol] + L-Valine [periplasm]
   Genes: CLOINNGCF_009874205_10870

56. L-valine reversible transport via proton symport (periplasm)
   H+ [periplasm] + L-Valine [periplasm] -> H+ [cytosol] + L-Valine [cytosol]
   Genes: CLOINNGCF_009874205_10870

Genes: CLOINNGCF_009874205_18910, CLOINNGCF_009874205_03615, CLOINNGCF_009874205_17720, CLOINNGCF_009874205_19470, CLOINNGCF_009874205_19475, CLOINNGCF_009874205_19365, CLOINNGCF_009874205_15135, CLOINNGCF_009874205_15140, CLOINNGCF_009874205_20165, CLOINNGCF_009874205_11245, CLOINNGCF_009874205_14520, CLOINNGCF_009874205_17275, CLOINNGCF_009874205_01780, CLOINNGCF_009874205_01790, CLOINNGCF_009874205_11960, CLOINNGCF_009874205_15165, CLOINNGCF_009874205_03635, CLOINNGCF_009874205_14470, CLOINNGCF_009874205_13205, CLOINNGCF_009874205_14465, CLOINNGCF_009874205_17270, CLOINNGCF_009874205_11020, CLOINNGCF_009874205_17715, CLOINNGCF_009874205_17080, CLOINNGCF_009874205_07735, CLOINNGCF_009874205_09940, CLOINNGCF_009874205_18510, CLOINNGCF_009874205_19130, CLOINNGCF_009874205_21655, CLOINNGCF_009874205_01475, CLOINNGCF_009874205_16385, CLOINNGCF_009874205_08080, CLOINNGCF_009874205_14900, CLOINNGCF_009874205_10240, CLOINNGCF_009874205_17985, CLOINNGCF_009874205_16560, CLOINNGCF_009874205_18750, CLOINNGCF_009874205_01375, CLOINNGCF_009874205_20665, CLOINNGCF_009874205_04800, CLOINNGCF_009874205_04805, CLOINNGCF_009874205_08560, CLOINNGCF_009874205_18450, CLOINNGCF_009874205_04445, CLOINNGCF_009874205_20415, CLOINNGCF_009874205_04310, CLOINNGCF_009874205_04315, CLOINNGCF_009874205_01385, CLOINNGCF_009874205_09605, CLOINNGCF_009874205_18850, CLOINNGCF_009874205_14420, CLOINNGCF_009874205_10800, CLOINNGCF_009874205_11115, CLOINNGCF_009874205_16185, CLOINNGCF_009874205_16190, CLOINNGCF_009874205_01065, CLOINNGCF_009874205_12765, CLOINNGCF_009874205_15555, CLOINNGCF_009874205_01480, CLOINNGCF_009874205_01490, CLOINNGCF_009874205_10870